One subsystem of Actinobacillus pleuropneumoniae L20 (Tharos-ux/miscoto_tp), a genome-scale metabolic model of Actinobacillus pleuropneumoniae serovar 5b str. L20: 4 reactions and 7 genes.

- H2O + L-cysteinylglycine → Glycine + L-cysteine in the cytosol. alanyl aminopeptidase (cys-gly) (EC 3.4.11.1), encoded by g.1403.peg.1598 or g.1403.peg.29 or g.1403.peg.666 or g.1403.peg.1732 or g.1403.peg.1403.
- L-glutamate(1-) + ATP + L-cysteine → H+ + ADP + phosphate + gamma-L-Glutamyl-L-cysteine in the cytosol. Gamma-glutamylcysteine synthetase (EC 6.3.2.2), encoded by g.1403.peg.945.
- ATP + Glycine + gamma-L-Glutamyl-L-cysteine → H+ + ADP + phosphate + Reduced glutathione in the cytosol. glutathione synthetase (EC 6.3.2.3), encoded by g.1403.peg.945.
- NADP+ + 2 Reduced glutathione ⇌ H+ + NADPH + Oxidized glutathione in the cytosol. glutathione disulfide reductase (EC 1.8.1.7), encoded by g.1403.peg.201.

Genes: g.1403.peg.1598, g.1403.peg.29, g.1403.peg.666, g.1403.peg.1732, g.1403.peg.1403, g.1403.peg.945, g.1403.peg.201

Subsystem: Glutathione metabolism